MacPyrAA_SEED_model (natJimenez/eukaryo_methods): Exchange and demand reactions
Organism: an organism or community that the file does not name
18 reactions.

Boundary reactions, mitochondria_0, both ways: S-Adenosyl-4-methylthio-2-oxobutanoate.

Boundary reactions, extracellular_0, both ways: K+; Sulfate; H2O; CO2; O2; Urea; H+; Cl-; Nitrite; Nitrate; Phosphate; Sucrose; NH3; CO; hn.

Boundary reactions, cytosol_0, both ways: S-Adenosyl-4-methylthio-2-oxobutanoate; Biomass.